Zeatin biosynthesis in Roseiflexus sp. (strain RS-1)
Subsystem of Path2Models BMID000000140693, a genome-scale metabolic model of Roseiflexus sp. (strain RS-1). It holds 1 reaction and 1 gene.
The model assigns no subsystems; reactions are grouped by the KEGG pathway of their KEGG reaction, so a group may be only a fragment of its pathway. Arrows are two-way because the pipeline did not curate directions.

- Dimethylallyl diphosphate + polynucleotide ⇌ diphosphate(3-) + tRNA containing 6-isopentenyladenosine in the intracellular. delta2-isopentenyl-diphosphate:tRNA isopentenyltransferase (EC 2.5.1.75, 2.5.1.8), encoded by RoseRS_3334.